A KEGG organism pathway
Organism: Sphingomonas sp. R1 (Prokaryotes > Bacteria > Alphaproteobacteria > Sphingomonas)
Derived from the reference map by orthology, which does not show that the pathway is active here.
Only part of this genome's gene assignments is listed here. (part 1 of 2)

## Reaction sequence 1 (genes listed for only part of it)
Step 1: Pyruvate <=> (S)-2-Acetolactate. (S)-2-Acetolactate + CO2 <=> 2 Pyruvate (R00226, EC 2.2.1.6). Catalysed by acetolactate synthase I/III small subunit: ilvN (OIM94_01395).
Step 2: (S)-2-Acetolactate <=> 3-Hydroxy-3-methyl-2-oxobutanoic acid (R05071, EC 1.1.1.86). Catalysed by ketol-acid reductoisomerase: ilvC (OIM94_01390).
Step 3: 3-Hydroxy-3-methyl-2-oxobutanoic acid <=> (R)-2,3-Dihydroxy-3-methylbutanoate. (R)-2,3-Dihydroxy-3-methylbutanoate + NADP+ <=> 3-Hydroxy-3-methyl-2-oxobutanoic acid + NADPH + H+ (R04440, EC 1.1.1.86). Catalysed by ketol-acid reductoisomerase: ilvC.
* Alternative to steps 2-3: (S)-2-Acetolactate => (R)-2,3-Dihydroxy-3-methylbutanoate. (R)-2,3-Dihydroxy-3-methylbutanoate + NADP+ <=> (S)-2-Acetolactate + NADPH + H+ (R04439, EC 1.1.1.86). Catalysed by ketol-acid reductoisomerase: ilvC.
Step 4: (R)-2,3-Dihydroxy-3-methylbutanoate <=> 3-Methyl-2-oxobutanoic acid. (R)-2,3-Dihydroxy-3-methylbutanoate <=> 3-Methyl-2-oxobutanoic acid + H2O (R04441, EC 4.2.1.9). Catalysed by dihydroxy-acid dehydratase: ilvD (OIM94_04240).
Step 5: 3-Methyl-2-oxobutanoic acid <=> L-Valine. Reaction R01214.
Step 6: New starting compound: 2-Oxobutanoate <=> (S)-2-Aceto-2-hydroxybutanoate. Pyruvate + 2-Oxobutanoate <=> (S)-2-Aceto-2-hydroxybutanoate + CO2 (R08648, EC 2.2.1.6). Catalysed by acetolactate synthase I/III small subunit: ilvN.
Step 7: (S)-2-Aceto-2-hydroxybutanoate <=> (R)-3-Hydroxy-3-methyl-2-oxopentanoate (R05069, EC 1.1.1.86). Catalysed by ketol-acid reductoisomerase: ilvC.
Step 8: (R)-3-Hydroxy-3-methyl-2-oxopentanoate <=> (R)-2,3-Dihydroxy-3-methylpentanoate. (R)-2,3-Dihydroxy-3-methylpentanoate + NADP+ <=> (R)-3-Hydroxy-3-methyl-2-oxopentanoate + NADPH + H+ (R05068, EC 1.1.1.86). Catalysed by ketol-acid reductoisomerase: ilvC.
Step 9: (R)-2,3-Dihydroxy-3-methylpentanoate <=> (S)-3-Methyl-2-oxopentanoic acid. (R)-2,3-Dihydroxy-3-methylpentanoate <=> (S)-3-Methyl-2-oxopentanoic acid + H2O (R05070, EC 4.2.1.9). Catalysed by dihydroxy-acid dehydratase: ilvD.
Step 10: (S)-3-Methyl-2-oxopentanoic acid <=> L-Isoleucine. Reaction R02199.

## Reaction sequence 2 (genes listed for only part of it)
Step 1: 5-Phospho-alpha-D-ribose 1-diphosphate <=> 1-(5-Phospho-D-ribosyl)-ATP. 1-(5-Phospho-D-ribosyl)-ATP + Diphosphate <=> ATP + 5-Phospho-alpha-D-ribose 1-diphosphate (R01071, EC 2.4.2.17). Catalysed by ATP phosphoribosyltransferase: hisG (OIM94_16225).
Step 2: 1-(5-Phospho-D-ribosyl)-ATP <=> Phosphoribosyl-AMP. Reaction R04035.
Step 3: Phosphoribosyl-AMP <=> 5-(5-Phospho-D-ribosylaminoformimino)-1-(5-phosphoribosyl)-imidazole-4-carboxamide. Phosphoribosyl-AMP + H2O <=> 5-(5-Phospho-D-ribosylaminoformimino)-1-(5-phosphoribosyl)-imidazole-4-carboxamide (R04037, EC 3.5.4.19). Catalysed by phosphoribosyl-AMP cyclohydrolase: hisI (OIM94_04050).
Step 4: 5-(5-Phospho-D-ribosylaminoformimino)-1-(5-phosphoribosyl)-imidazole-4-carboxamide <=> N-(5'-Phospho-D-1'-ribulosylformimino)-5-amino-1-(5''-phospho-D-ribosyl)-4-imidazolecarboxamide. Reaction R04640.
Step 5: N-(5'-Phospho-D-1'-ribulosylformimino)-5-amino-1-(5''-phospho-D-ribosyl)-4-imidazolecarboxamide <=> D-erythro-1-(Imidazol-4-yl)glycerol 3-phosphate. N-(5'-Phospho-D-1'-ribulosylformimino)-5-amino-1-(5''-phospho-D-ribosyl)-4-imidazolecarboxamide + L-Glutamine <=> D-erythro-1-(Imidazol-4-yl)glycerol 3-phosphate + 1-(5'-Phosphoribosyl)-5-amino-4-imidazolecarboxamide + L-Glutamate (R04558, EC 4.3.2.10). Catalysed by imidazole glycerol-phosphate synthase subunit HisF: hisF (OIM94_09270); imidazole glycerol-phosphate synthase subunit HisH: hisH (OIM94_09260).
Step 6: D-erythro-1-(Imidazol-4-yl)glycerol 3-phosphate <=> 3-(Imidazol-4-yl)-2-oxopropyl phosphate. Reaction R03457.
Step 7: 3-(Imidazol-4-yl)-2-oxopropyl phosphate <=> L-Histidinol phosphate. Reaction R03243.
Step 8: L-Histidinol phosphate <=> L-Histidinol. L-Histidinol phosphate + H2O <=> L-Histidinol + Orthophosphate (R03013, EC 3.1.3.15). Catalysed by histidinol-phosphatase: hisN (OIM94_13590).
Step 9: L-Histidinol <=> L-Histidinal. L-Histidinol + NAD+ <=> L-Histidinal + NADH + H+ (R03012, EC 1.1.1.23). Catalysed by histidinol dehydrogenase: hisD (OIM94_16220).
Step 10: L-Histidinal <=> L-Histidine. L-Histidinal + H2O + NAD+ <=> L-Histidine + NADH + H+ (R01163, EC 1.1.1.23). Catalysed by histidinol dehydrogenase: hisD.

## Reaction sequence 3 (genes listed for only part of it)
Step 1: Phosphoenolpyruvate + D-Erythrose 4-phosphate <=> 2-Dehydro-3-deoxy-D-arabino-heptonate 7-phosphate. Reaction R01826.
Step 2: 2-Dehydro-3-deoxy-D-arabino-heptonate 7-phosphate <=> 3-Dehydroquinate. 2-Dehydro-3-deoxy-D-arabino-heptonate 7-phosphate <=> 3-Dehydroquinate + Orthophosphate (R03083, EC 4.2.3.4). Catalysed by 3-dehydroquinate synthase: aroB (OIM94_01240).
Step 3: 3-Dehydroquinate <=> 3-Dehydroshikimate. 3-Dehydroquinate <=> 3-Dehydroshikimate + H2O (R03084, EC 4.2.1.10). Catalysed by 3-dehydroquinate dehydratase II: aroQ (OIM94_08830).
Step 4: 3-Dehydroshikimate <=> Shikimate. Shikimate + NADP+ <=> 3-Dehydroshikimate + NADPH + H+ (R02413, EC 1.1.1.25). Catalysed by shikimate dehydrogenase: aroE (OIM94_12185).
Step 5: Shikimate <=> Shikimate 3-phosphate. Reaction R02412.
Step 6: Shikimate 3-phosphate <=> 5-O-(1-Carboxyvinyl)-3-phosphoshikimate. Phosphoenolpyruvate + Shikimate 3-phosphate <=> Orthophosphate + 5-O-(1-Carboxyvinyl)-3-phosphoshikimate (R03460, EC 2.5.1.19). Catalysed by 3-phosphoshikimate 1-carboxyvinyltransferase: aroA (OIM94_07985).
Step 7: 5-O-(1-Carboxyvinyl)-3-phosphoshikimate <=> Chorismate. 5-O-(1-Carboxyvinyl)-3-phosphoshikimate <=> Chorismate + Orthophosphate (R01714, EC 4.2.3.5). Catalysed by chorismate synthase: aroC (OIM94_11435).

## Reaction sequence 4 (genes listed for only part of it)
Step 1: Acetyl-CoA + Oxaloacetate <=> Citrate. Reaction R00351.
Step 2: Citrate <=> cis-Aconitate. Citrate <=> cis-Aconitate + H2O (R01325, EC 4.2.1.3). Catalysed by aconitate hydratase A / 2-methylisocitrate dehydratase: acnA (OIM94_11105).
Step 3: cis-Aconitate <=> Isocitrate. Isocitrate <=> cis-Aconitate + H2O (R01900, EC 4.2.1.3). Catalysed by aconitate hydratase A / 2-methylisocitrate dehydratase: acnA.
Step 4: Isocitrate <=> Glyoxylate. Isocitrate <=> Succinate + Glyoxylate (R00479, EC 4.1.3.1). Catalysed by isocitrate/methylisocitrate lyase: aceA (OIM94_10045).
Step 5: Acetyl-CoA + Glyoxylate => (S)-Malate. Reaction R00472 or R00473 then R10612.
Step 6: (S)-Malate <=> Oxaloacetate. (S)-Malate + NAD+ <=> Oxaloacetate + NADH + H+ (R00342, EC 1.1.1.37). Catalysed by malate dehydrogenase: mdh (OIM94_10615).

## Reaction sequence 5
Step 1: 3-Methyl-2-oxobutanoic acid + Acetyl-CoA <=> alpha-Isopropylmalate. alpha-Isopropylmalate + CoA <=> Acetyl-CoA + 3-Methyl-2-oxobutanoic acid + H2O (R01213, EC 2.3.3.13). Catalysed by 2-isopropylmalate synthase: leuA (OIM94_01350).
Step 2: alpha-Isopropylmalate <=> (2R,3S)-3-Isopropylmalate. alpha-Isopropylmalate <=> 2-Isopropylmaleate + H2O (R03968, EC 4.2.1.33). Catalysed by 3-isopropylmalate/(R)-2-methylmalate dehydratase large subunit: leuC (OIM94_08125); 3-isopropylmalate/(R)-2-methylmalate dehydratase small subunit: leuD (OIM94_08115). Then: (2R,3S)-3-Isopropylmalate <=> 2-Isopropylmaleate + H2O (R04001, EC 4.2.1.33). Catalysed by 3-isopropylmalate/(R)-2-methylmalate dehydratase large subunit: leuC; 3-isopropylmalate/(R)-2-methylmalate dehydratase small subunit: leuD.
Step 3: (2R,3S)-3-Isopropylmalate => 4-Methyl-2-oxopentanoate. (2R,3S)-3-Isopropylmalate + NAD+ <=> (2S)-2-Isopropyl-3-oxosuccinate + NADH + H+ (R04426, EC 1.1.1.85). Catalysed by 3-isopropylmalate dehydrogenase: leuB (OIM94_16705). Then: 4-Methyl-2-oxopentanoate + CO2 <=> (2S)-2-Isopropyl-3-oxosuccinate (R01652). Non-enzymatic.

## Reaction sequence 6 (genes listed for only part of it)
Step 1: D-Glucose 1-phosphate <=> dTDP-glucose. Reaction R02328.
Step 2: dTDP-glucose <=> dTDP-4-oxo-6-deoxy-D-glucose. dTDP-glucose <=> dTDP-4-oxo-6-deoxy-D-glucose + H2O (R06513, EC 4.2.1.46). Catalysed by dTDP-glucose 4,6-dehydratase: rfbB (OIM94_08685).
Step 3: dTDP-4-oxo-6-deoxy-D-glucose <=> dTDP-4-dehydro-beta-L-rhamnose (R06514, EC 5.1.3.13). Catalysed by dTDP-4-dehydrorhamnose 3,5-epimerase: rfbC (OIM94_08680).
Step 4: dTDP-4-dehydro-beta-L-rhamnose <=> dTDP-L-rhamnose. dTDP-L-rhamnose + NADP+ <=> dTDP-4-dehydro-beta-L-rhamnose + NADPH + H+ (R02777, EC 1.1.1.133). Catalysed by dTDP-4-dehydrorhamnose reductase: rfbD (OIM94_08690).

## Reaction sequence 7
Step 1: L-Serine <=> O-Acetyl-L-serine. L-Serine + Acetyl-CoA <=> O-Acetyl-L-serine + CoA (R00586, EC 2.3.1.30). Catalysed by serine O-acetyltransferase: OIM94_14150, OIM94_17480.
Step 2: O-Acetyl-L-serine + Hydrogen sulfide <=> L-Cysteine. O-Acetyl-L-serine + Hydrogen sulfide <=> L-Cysteine + Acetate (R00897, EC 2.5.1.47). Catalysed by cysteine synthase: cysK (OIM94_04010), OIM94_06800.

## Reaction sequence 8 (genes listed for only part of it)
Step 1: L-Glutamate <=> L-Glutamyl-tRNA(Glu). tRNA(Glu) + L-Glutamate + ATP <=> L-Glutamyl-tRNA(Glu) + Diphosphate + AMP (R05578, EC 6.1.1.17). Catalysed by glutamyl-tRNA synthetase: gltX (OIM94_04670), gltX (OIM94_11905).
Step 2: L-Glutamyl-tRNA(Glu) <=> (S)-4-Amino-5-oxopentanoate. Reaction R04109.
Step 3: (S)-4-Amino-5-oxopentanoate <=> 5-Aminolevulinate. Reaction R02272.
Step 4: 5-Aminolevulinate <=> Porphobilinogen. 2 5-Aminolevulinate <=> Porphobilinogen + 2 H2O (R00036, EC 4.2.1.24). Catalysed by porphobilinogen synthase: hemB (OIM94_03580).
Step 5: Porphobilinogen <=> Hydroxymethylbilane. 4 Porphobilinogen + H2O <=> Hydroxymethylbilane + 4 Ammonia (R00084, EC 2.5.1.61). Catalysed by hydroxymethylbilane synthase: hemC (OIM94_11820).
Step 6: Hydroxymethylbilane <=> Uroporphyrinogen III. Reaction R03165.
Step 7: Uroporphyrinogen III <=> Coproporphyrinogen III. Uroporphyrinogen III <=> Coproporphyrinogen III + 4 CO2 (R03197, EC 4.1.1.37). Catalysed by uroporphyrinogen decarboxylase: hemE (OIM94_12200).
Step 8: Coproporphyrinogen III <=> Protoporphyrinogen IX. Coproporphyrinogen III + Oxygen <=> Protoporphyrinogen IX + 2 CO2 + 2 H2O (R03220, EC 1.3.3.3). Catalysed by coproporphyrinogen III oxidase: hemF (OIM94_08350). Alternatively: Coproporphyrinogen III + 2 S-Adenosyl-L-methionine <=> Protoporphyrinogen IX + 2 CO2 + 2 L-Methionine + 2 5'-Deoxyadenosine (R06895, EC 1.3.98.3). Catalysed by oxygen-independent coproporphyrinogen III oxidase: hemN (OIM94_17655).
Step 9: Protoporphyrinogen IX => Protoporphyrin. Reaction R03222 or R09489 or R12605.
Step 10: Protoporphyrin <=> Heme. Protoporphyrin + Fe2+ <=> Heme + 2 H+ (R00310, EC 4.98.1.1). Catalysed by protoporphyrin/coproporphyrin ferrochelatase: hemH (OIM94_14525).

## Reaction sequence 9 (genes listed for only part of it)
Step 1: L-Aspartate <=> 4-Phospho-L-aspartate. Reaction R00480.
Step 2: 4-Phospho-L-aspartate <=> L-Aspartate 4-semialdehyde. L-Aspartate 4-semialdehyde + Orthophosphate + NADP+ <=> 4-Phospho-L-aspartate + NADPH + H+ (R02291, EC 1.2.1.11). Catalysed by aspartate-semialdehyde dehydrogenase: OIM94_01680.
Step 3: L-Aspartate 4-semialdehyde <=> (2S,4S)-4-Hydroxy-2,3,4,5-tetrahydrodipicolinate. L-Aspartate 4-semialdehyde + Pyruvate <=> (2S,4S)-4-Hydroxy-2,3,4,5-tetrahydrodipicolinate + H2O (R10147, EC 4.3.3.7). Catalysed by 4-hydroxy-tetrahydrodipicolinate synthase: dapA (OIM94_03070).
Step 4: (2S,4S)-4-Hydroxy-2,3,4,5-tetrahydrodipicolinate <=> 2,3,4,5-Tetrahydrodipicolinate. 2,3,4,5-Tetrahydrodipicolinate + NAD+ + H2O <=> (2S,4S)-4-Hydroxy-2,3,4,5-tetrahydrodipicolinate + NADH + H+ (R04198, EC 1.17.1.8). Catalysed by 4-hydroxy-tetrahydrodipicolinate reductase: dapB (OIM94_10745). Alternatively: 2,3,4,5-Tetrahydrodipicolinate + NADP+ + H2O <=> (2S,4S)-4-Hydroxy-2,3,4,5-tetrahydrodipicolinate + NADPH + H+ (R04199, EC 1.17.1.8). Catalysed by 4-hydroxy-tetrahydrodipicolinate reductase: dapB.
Step 5: 2,3,4,5-Tetrahydrodipicolinate <=> LL-2,6-Diaminoheptanedioate. Reaction R07613.
Step 6: LL-2,6-Diaminoheptanedioate <=> meso-2,6-Diaminoheptanedioate (R02735, EC 5.1.1.7). Catalysed by diaminopimelate epimerase: dapF (OIM94_14185).
Step 7: meso-2,6-Diaminoheptanedioate <=> L-Lysine. meso-2,6-Diaminoheptanedioate <=> L-Lysine + CO2 (R00451, EC 4.1.1.20). Catalysed by diaminopimelate decarboxylase: OIM94_05090.

## Reaction sequence 10 (genes listed for only part of it)
Step 1: D-Glyceraldehyde 3-phosphate + Pyruvate <=> 1-Deoxy-D-xylulose 5-phosphate. Pyruvate + D-Glyceraldehyde 3-phosphate <=> 1-Deoxy-D-xylulose 5-phosphate + CO2 (R05636, EC 2.2.1.7). Catalysed by 1-deoxy-D-xylulose-5-phosphate synthase: dxs (OIM94_17870).
Step 2: 1-Deoxy-D-xylulose 5-phosphate <=> 2-C-Methyl-D-erythritol 4-phosphate. Reaction R05688.
Step 3: 2-C-Methyl-D-erythritol 4-phosphate <=> 4-(Cytidine 5'-diphospho)-2-C-methyl-D-erythritol. Reaction R05633.
Step 4: 4-(Cytidine 5'-diphospho)-2-C-methyl-D-erythritol <=> 2-Phospho-4-(cytidine 5'-diphospho)-2-C-methyl-D-erythritol. 4-(Cytidine 5'-diphospho)-2-C-methyl-D-erythritol + ATP <=> 2-Phospho-4-(cytidine 5'-diphospho)-2-C-methyl-D-erythritol + ADP (R05634, EC 2.7.1.148). Catalysed by 4-diphosphocytidyl-2-C-methyl-D-erythritol kinase: OIM94_04255.
Step 5: 2-Phospho-4-(cytidine 5'-diphospho)-2-C-methyl-D-erythritol <=> 2-C-Methyl-D-erythritol 2,4-cyclodiphosphate. Reaction R05637.
Step 6: 2-C-Methyl-D-erythritol 2,4-cyclodiphosphate <=> 1-Hydroxy-2-methyl-2-butenyl 4-diphosphate. 2-C-Methyl-D-erythritol 2,4-cyclodiphosphate + 2 Reduced ferredoxin <=> 1-Hydroxy-2-methyl-2-butenyl 4-diphosphate + H2O + 2 Oxidized ferredoxin (R08689, EC 1.17.7.1). Catalysed by (E)-4-hydroxy-3-methylbut-2-enyl-diphosphate synthase: ispG (OIM94_10270). Alternatively: 1-Hydroxy-2-methyl-2-butenyl 4-diphosphate + H2O + Oxidized flavodoxin <=> 2-C-Methyl-D-erythritol 2,4-cyclodiphosphate + Reduced flavodoxin (R10859, EC 1.17.7.3). Catalysed by (E)-4-hydroxy-3-methylbut-2-enyl-diphosphate synthase: ispG.
Step 7: 1-Hydroxy-2-methyl-2-butenyl 4-diphosphate <=> Isopentenyl diphosphate. 1-Hydroxy-2-methyl-2-butenyl 4-diphosphate + 2 Reduced ferredoxin + 2 H+ <=> Isopentenyl diphosphate + 2 Oxidized ferredoxin + H2O (R05884, EC 1.17.7.4). Catalysed by 4-hydroxy-3-methylbut-2-en-1-yl diphosphate reductase: ispH (OIM94_08745).
Step 8: Isopentenyl diphosphate <=> Dimethylallyl diphosphate. Reaction R01123.

## Reaction sequence 11 (genes listed for only part of it)
Step 1: Ammonia <=> L-Glutamine. ATP + L-Glutamate + Ammonia <=> ADP + Orthophosphate + L-Glutamine (R00253, EC 6.3.1.2). Catalysed by glutamine synthetase: glnA (OIM94_07810).
Step 2: L-Glutamine <=> Carbamoyl phosphate. 2 ATP + L-Glutamine + HCO3- + H2O <=> 2 ADP + Orthophosphate + L-Glutamate + Carbamoyl phosphate (R00575, EC 6.3.5.5). Catalysed by carbamoyl-phosphate synthase large subunit: carB (OIM94_02905); carbamoyl-phosphate synthase small subunit: carA (OIM94_02895).
Step 3: Carbamoyl phosphate <=> L-Citrulline. Carbamoyl phosphate + L-Ornithine <=> Orthophosphate + L-Citrulline (R01398, EC 2.1.3.3). Catalysed by ornithine carbamoyltransferase: argF (OIM94_08420).
Step 4: L-Citrulline <=> N-(L-Arginino)succinate. Reaction R01954.
Step 5: N-(L-Arginino)succinate <=> L-Arginine. N-(L-Arginino)succinate <=> Fumarate + L-Arginine (R01086, EC 4.3.2.1). Catalysed by argininosuccinate lyase: argH (OIM94_12670).
Step 6: L-Arginine <=> CO2 + Ammonia. Reaction R13308.

## Further reactions
* 3-Oxo-OPC8-CoA <=> OPC6-CoA. OPC6-CoA + Acetyl-CoA <=> CoA + 3-Oxo-OPC8-CoA (R07891, EC 2.3.1.16). Catalysed by acetyl-CoA acyltransferase: OIM94_07900.
* 3-Oxo-OPC6-CoA <=> OPC4-CoA. OPC4-CoA + Acetyl-CoA <=> CoA + 3-Oxo-OPC6-CoA (R07895, EC 2.3.1.16). Catalysed by acetyl-CoA acyltransferase: OIM94_07900.
* 3-Oxo-OPC4-CoA <=> (+)-7-Isojasmonic acid CoA. (+)-7-Isojasmonic acid CoA + Acetyl-CoA <=> CoA + 3-Oxo-OPC4-CoA (R07899, EC 2.3.1.16). Catalysed by acetyl-CoA acyltransferase: OIM94_07900.
* Acetyl-CoA <=> Acetoacetyl-CoA. 2 Acetyl-CoA <=> CoA + Acetoacetyl-CoA (R00238, EC 2.3.1.16). Catalysed by acetyl-CoA acyltransferase: OIM94_07900.
* D-Glycerate <=> 3-Phospho-D-glycerate. ATP + D-Glycerate <=> ADP + 3-Phospho-D-glycerate (R01514, EC 2.7.1.31). Catalysed by D-glycerate 3-kinase: OIM94_18875.
* Glycine <=> Ammonia. Glycine + Tetrahydrofolate + NAD+ <=> 5,10-Methylenetetrahydrofolate + Ammonia + CO2 + NADH + H+ (R01221, EC 1.4.1.27). Catalysed by glycine cleavage system P protein (glycine dehydrogenase) subunit 1: gcvPA (OIM94_08725); dihydrolipoyl dehydrogenase: lpdA (OIM94_10640), lpdA (OIM94_15990); glycine cleavage system T protein (aminomethyltransferase): gcvT (OIM94_08735); glycine cleavage system H protein: gcvH (OIM94_08730).
* GTP <=> 2,5-Diamino-6-(5-phospho-D-ribosylamino)pyrimidin-4(3H)-one. GTP + 4 H2O <=> Formate + 2,5-Diamino-6-(5-phospho-D-ribosylamino)pyrimidin-4(3H)-one + 2 Orthophosphate (R00425, EC 3.5.4.25). Catalysed by GTP cyclohydrolase II: ribA (OIM94_12405); 3,4-dihydroxy 2-butanone 4-phosphate synthase / GTP cyclohydrolase II: ribB (OIM94_11880).
* 2,5-Diamino-6-(5-phospho-D-ribosylamino)pyrimidin-4(3H)-one <=> 5-Amino-6-(5'-phosphoribosylamino)uracil. 2,5-Diamino-6-(5-phospho-D-ribosylamino)pyrimidin-4(3H)-one + H2O <=> 5-Amino-6-(5'-phosphoribosylamino)uracil + Ammonia (R03459, EC 3.5.4.26). Catalysed by diaminohydroxyphosphoribosylaminopyrimidine deaminase / 5-amino-6-(5-phosphoribosylamino)uracil reductase: ribD (OIM94_11890).
* 5-Amino-6-(5'-phosphoribosylamino)uracil <=> 5-Amino-6-(5'-phospho-D-ribitylamino)uracil. 5-Amino-6-(5'-phospho-D-ribitylamino)uracil + NADP+ <=> 5-Amino-6-(5'-phosphoribosylamino)uracil + NADPH + H+ (R03458, EC 1.1.1.193). Catalysed by diaminohydroxyphosphoribosylaminopyrimidine deaminase / 5-amino-6-(5-phosphoribosylamino)uracil reductase: ribD.
* D-Ribulose 5-phosphate <=> L-3,4-Dihydroxybutan-2-one 4-phosphate. D-Ribulose 5-phosphate <=> L-3,4-Dihydroxybutan-2-one 4-phosphate + Formate (R07281, EC 4.1.99.12). Catalysed by 3,4-dihydroxy 2-butanone 4-phosphate synthase / GTP cyclohydrolase II: ribB.
* 5-Amino-6-(1-D-ribitylamino)uracil + L-3,4-Dihydroxybutan-2-one 4-phosphate <=> 6,7-Dimethyl-8-(D-ribityl)lumazine. 5-Amino-6-(1-D-ribitylamino)uracil + L-3,4-Dihydroxybutan-2-one 4-phosphate <=> 6,7-Dimethyl-8-(D-ribityl)lumazine + 2 H2O + Orthophosphate (R04457, EC 2.5.1.78). Catalysed by 6,7-dimethyl-8-ribityllumazine synthase: ribH (OIM94_11875).
* 4-Hydroxybenzoate + all-trans-Polyprenyl diphosphate <=> 4-Hydroxy-3-polyprenylbenzoate. all-trans-Polyprenyl diphosphate + 4-Hydroxybenzoate <=> 4-Hydroxy-3-polyprenylbenzoate + Diphosphate (R05000, EC 2.5.1.39). Catalysed by 4-hydroxybenzoate polyprenyltransferase: ubiA (OIM94_14355).
* 2-Polyprenyl-6-hydroxyphenol <=> 2-Polyprenyl-6-methoxyphenol. 2-Polyprenyl-6-hydroxyphenol + S-Adenosyl-L-methionine <=> 2-Polyprenyl-6-methoxyphenol + S-Adenosyl-L-homocysteine (R08769, EC 2.1.1.222). Catalysed by 2-polyprenyl-6-hydroxyphenyl methylase / 3-demethylubiquinone-9 3-methyltransferase: ubiG (OIM94_12820).
* 3-Demethylubiquinol <=> Ubiquinol. S-Adenosyl-L-methionine + 3-Demethylubiquinol <=> S-Adenosyl-L-homocysteine + Ubiquinol (R12657, EC 2.1.1.64). Catalysed by 2-polyprenyl-6-hydroxyphenyl methylase / 3-demethylubiquinone-9 3-methyltransferase: ubiG.
* Glycine <=> 5-Aminolevulinate. Succinyl-CoA + Glycine <=> 5-Aminolevulinate + CoA + CO2 (R00830, EC 2.3.1.37). Catalysed by 5-aminolevulinate synthase: hemA (OIM94_16085).
* Uroporphyrinogen III <=> Precorrin 2. 2 S-Adenosyl-L-methionine + Uroporphyrinogen III <=> 2 S-Adenosyl-L-homocysteine + Precorrin 2 (R03194, EC 2.1.1.107). Catalysed by uroporphyrin-III C-methyltransferase: cobA (OIM94_05005), cobA (OIM94_17225).
* Anthraniloyl-CoA <=> 2-Methylquinolin-4-ol. Anthraniloyl-CoA + 2 Malonyl-CoA <=> 2-Methylquinolin-4-ol + 3 CO2 + 3 CoA (R12049, EC 2.3.1.-). Catalysed by acyl carrier protein: OIM94_06250.
* Indoleglycerol phosphate <=> Indole. Indoleglycerol phosphate <=> Indole + D-Glyceraldehyde 3-phosphate (R02340, EC 4.2.1.20). Catalysed by tryptophan synthase alpha chain: trpA (OIM94_03910).
* L-Methionine <=> S-Adenosyl-L-methionine. Orthophosphate + Diphosphate + S-Adenosyl-L-methionine <=> ATP + L-Methionine + H2O (R00177, EC 2.5.1.6). Catalysed by S-adenosylmethionine synthetase: metK (OIM94_14425).
* Indoleglycerol phosphate <=> L-Tryptophan. L-Serine + Indoleglycerol phosphate <=> L-Tryptophan + D-Glyceraldehyde 3-phosphate + H2O (R02722, EC 4.2.1.20). Catalysed by tryptophan synthase alpha chain: trpA.

This pathway is Biosynthesis of secondary metabolites - Sphingomonas sp. R1.
KEGG pathway sprr01110
Class: Pathway map
